Glycolysis and Gluconeogenesis in Staphylococcus aureus subsp. aureus JH1
Subsystem of Staphylococcus aureus subsp. aureus JH1 SEED model (ModelSEED/ProjectNotebooks), a genome-scale metabolic model of Staphylococcus aureus subsp. aureus JH1. It holds 6 reactions and 6 genes.

1. 2-Phospho-D-glycerate hydro-lyase, EC 4.2.1.11
   2-Phospho-D-glycerate <-> H2O + Phosphoenolpyruvate  (cytosol)
   Genes: peg.2483

2. D-Fructose-1,6-bisphosphate 1-phosphohydrolase, EC 3.1.3.11
   H2O + D-fructose-1,6-bisphosphate -> Phosphate + H+ + D-fructose-6-phosphate  (cytosol)
   Genes: peg.970

3. 2-Phospho-D-glycerate 2,3-phosphomutase, EC 5.4.2.1
   2-Phospho-D-glycerate <-> 3-Phosphoglycerate  (cytosol)
   Genes: peg.2482

4. ATP:3-phospho-D-glycerate 1-phosphotransferase, EC 2.7.2.3
   ATP + H+ + 3-Phosphoglycerate <-> ADP + 1,3-Bisphospho-D-glycerate  (cytosol)
   Genes: peg.2503

5. D-Glyceraldehyde-3-phosphate:NAD+ oxidoreductase(phosphorylating), EC 1.2.1.12
   NADH + 1,3-Bisphospho-D-glycerate -> NAD + Phosphate + Glyceraldehyde3-phosphate  (cytosol)
   Genes: peg.2465

6. D-Glyceraldehyde-3-phosphate:NADP+ oxidoreductase(phosphorylating), EC 1.2.1.12
   NADPH + 1,3-Bisphospho-D-glycerate -> NADP + Phosphate + Glyceraldehyde3-phosphate  (cytosol)
   Genes: peg.344